One subsystem of Path2Models BMID000000142669, a genome-scale metabolic model of Chamaesiphon minutus PCC 6605: 13 reactions and 11 genes.
The model assigns no subsystems; reactions are grouped by the KEGG pathway of their KEGG reaction, so a group may be only a fragment of its pathway. Arrows are two-way because the pipeline did not curate directions.

reaction | equation | compartment | EC | gene rule | PMID
L-aspartate:oxygen oxidoreductase | H(+) + hydrogen peroxide + Iminoaspartate ⇌ dioxygen + L-aspartate(1-) | intracellular | 1.4.3.16 | Cha6605_3770 | -
L-aspartate:NADP+ oxidoreductase (deaminating) | H(+) + H(+) + Iminoaspartate + NADPH ⇌ L-aspartate(1-) + NADP(+) | intracellular | 1.4.1.21 | Cha6605_3770 | -
L-aspartate:NAD+ oxidoreductase (deaminating) | H(+) + H(+) + NADH(2-) + Iminoaspartate ⇌ L-aspartate(1-) + NAD(+) | intracellular | 1.4.1.21 | Cha6605_3770 | -
Deamido-NAD+:L-glutamine amido-ligase (AMP-forming) | H2O + ATP + deamido-NAD(2-) + L-glutamine zwitterion ⇌ H(+) + diphosphate(3-) + AMP + NAD(+) + L-glutamate | intracellular | 6.3.1.5, 6.3.5.1 | Cha6605_5149 | -
ATP:nicotinamide-nucleotide adenylyltransferase | H(+) + ATP + beta-nicotinamide D-ribonucleotide ⇌ diphosphate(3-) + NAD(+) | intracellular | 2.7.7.1, 2.7.7.18 | Cha6605_5152 | -
ATP:NAD+ 2'-phosphotransferase | H(+) + NADP(+) + ADP ⇌ ATP + NAD(+) | intracellular | 2.7.1.23 | Cha6605_3738 or Cha6605_4647 or Cha6605_2500 or Cha6605_2501 or Cha6605_2502 | -
NADPH:NAD+ oxidoreductase | NADPH + NAD(+) ⇌ NADH(2-) + NADP(+) | intracellular | 1.6.1.1, 1.6.1.2 | Cha6605_2500 or Cha6605_2501 or Cha6605_2502 or Cha6605_3738 or Cha6605_4647 | -
deamido-NAD+:ammonia ligase (AMP-forming) | H(+) + diphosphate(3-) + AMP + NAD(+) ⇌ NH4(+) + ATP + deamido-NAD(2-) | intracellular | 6.3.1.5, 6.3.5.1 | Cha6605_5149 | -
ATP:nicotinamide-nucleotide adenylyltransferase | H(+) + nicotinate beta-D-ribonucleotide + ATP ⇌ diphosphate(3-) + deamido-NAD(2-) | intracellular | 2.7.7.1, 2.7.7.18 | Cha6605_5152 | -
Nicotinate-nucleotide:pyrophosphate phosphoribosyltransferase (carboxylating) | 2 H(+) + 5-phosphoribosyl diphosphate + quinolinate(2-) ⇌ diphosphate(3-) + CO(2) + nicotinate beta-D-ribonucleotide | intracellular | 2.4.2.19 | Cha6605_0687 | -
Nicotinate D-ribonucleotide phosphohydrolase | nicotinate beta-D-ribonucleotide + H2O ⇌ beta-D-ribosylnicotinate + phosphate | intracellular | 3.1.3.5 | Cha6605_0310 | -
glycerone phosphate:iminosuccinate alkyltransferase (cyclizing) | Iminoaspartate + glycerone phosphate ⇌ 2 H2O + quinolinate(2-) + phosphate | intracellular | 2.5.1.72 | Cha6605_5371 | -
Nicotinamide ribonucleotide phosphohydrolase | H2O + beta-nicotinamide D-ribonucleotide ⇌ beta-nicotinamide D-riboside + phosphate | intracellular | 3.1.3.5 | Cha6605_0310 | -

Subsystem: Nicotinate and nicotinamide metabolism